Pathway: Microbial metabolism in diverse environments - Nitrosomonas ureae
KEGG pathway nur01120
Organism: Nitrosomonas ureae (Prokaryotes > Bacteria > Betaproteobacteria > Nitrosomonas)
Genes are placed on KEGG's reference pathway by orthology. The organism may not use every step.
Class: Pathway map

Formaldehyde assimilation, serine pathway (module M00346, complete in this genome)
1) Glycine <=> L-Serine. 5,10-Methylenetetrahydrofolate + Glycine + H2O <=> Tetrahydrofolate + L-Serine (R00945, EC 2.1.2.1). Catalysed by glycine hydroxymethyltransferase: glyA (ATY38_05925).
2) L-Serine <=> Hydroxypyruvate. L-Serine + Glyoxylate <=> Hydroxypyruvate + Glycine (R00588, EC 2.6.1.45). Catalysed by alanine-glyoxylate transaminase / serine-glyoxylate transaminase / serine-pyruvate transaminase: ATY38_04195.
3) Hydroxypyruvate <=> D-Glycerate. D-Glycerate + NAD+ <=> Hydroxypyruvate + NADH + H+ (R01388, EC 1.1.1.29). Catalysed by glycerate dehydrogenase: ATY38_02960.
4) D-Glycerate <=> 2-Phospho-D-glycerate. D-Glycerate + ATP <=> 2-Phospho-D-glycerate + ADP (R08572, EC 2.7.1.165). Catalysed by glycerate 2-kinase: ATY38_02450.
5) 2-Phospho-D-glycerate <=> Phosphoenolpyruvate. 2-Phospho-D-glycerate <=> Phosphoenolpyruvate + H2O (R00658, EC 4.2.1.11). Catalysed by enolase 1/2/3: eno (ATY38_14520).
6) Phosphoenolpyruvate <=> Oxaloacetate. Orthophosphate + Oxaloacetate <=> H2O + Phosphoenolpyruvate + CO2 (R00345, EC 4.1.1.31). Catalysed by phosphoenolpyruvate carboxylase: ATY38_03580.
7) Oxaloacetate <=> (S)-Malate. (S)-Malate + NAD+ <=> Oxaloacetate + NADH + H+ (R00342, EC 1.1.1.37). Catalysed by malate dehydrogenase: ATY38_06300.
8) (S)-Malate <=> L-Malyl-CoA. ATP + (S)-Malate + CoA <=> ADP + Orthophosphate + L-Malyl-CoA (R01256, EC 6.2.1.9). Catalysed by malate-CoA ligase subunit alpha: ATY38_03745; malate-CoA ligase subunit beta: sucC (ATY38_03750).
9) L-Malyl-CoA <=> Glyoxylate. L-Malyl-CoA <=> Acetyl-CoA + Glyoxylate (R00473, EC 4.1.3.24). Catalysed by malyl-CoA/(S)-citramalyl-CoA lyase: ATY38_03755.
10) Glyoxylate <=> Glycine. Reaction R00588 (ATY38_04195), as in step 2 of module M00346.

Nitrification, ammonia => nitrite (module M00528, complete in this genome)
1) Ammonia <=> Hydroxylamine. Ammonia + Oxygen + Ubiquinol <=> Hydroxylamine + H2O + Ubiquinone (R00148, EC 1.14.99.39). Catalysed by methane/ammonia monooxygenase subunit B: ATY38_01305, ATY38_07260, ATY38_13750; methane/ammonia monooxygenase subunit C: ATY38_01315, ATY38_06315, ATY38_07250, ATY38_09265, ATY38_13760.
2) Hydroxylamine <=> Nitrite. Hydroxylamine + H2O + 4 Ferricytochrome c <=> Nitrite + 4 Ferrocytochrome c + 5 H+ (R10164, EC 1.7.2.6). Catalysed by hydroxylamine dehydrogenase: ATY38_00070, ATY38_06640, ATY38_10080, ATY38_15220.

Reductive pentose phosphate cycle (Calvin cycle) (module M00165, partly present)
1) CO2 + D-Ribulose 1,5-bisphosphate <=> 3-Phospho-D-glycerate. D-Ribulose 1,5-bisphosphate + CO2 + H2O <=> 2 3-Phospho-D-glycerate (R00024, EC 4.1.1.39). Catalysed by ribulose-bisphosphate carboxylase large chain: rbcL (ATY38_00770), rbcL (ATY38_05760); ribulose-bisphosphate carboxylase small chain: ATY38_00775, ATY38_05755.
2) 3-Phospho-D-glycerate <=> 3-Phospho-D-glyceroyl phosphate. ATP + 3-Phospho-D-glycerate <=> ADP + 3-Phospho-D-glyceroyl phosphate (R01512, EC 2.7.2.3). Catalysed by phosphoglycerate kinase: ATY38_05155.
3) 3-Phospho-D-glyceroyl phosphate <=> D-Glyceraldehyde 3-phosphate. D-Glyceraldehyde 3-phosphate + Orthophosphate + NAD+ <=> 3-Phospho-D-glyceroyl phosphate + NADH + H+ (R01061, EC 1.2.1.12). Catalysed by glyceraldehyde 3-phosphate dehydrogenase (phosphorylating): ATY38_05160.
4) D-Glyceraldehyde 3-phosphate <=> Glycerone phosphate (R01015, EC 5.3.1.1). Catalysed by triosephosphate isomerase (TIM): ATY38_06675.
5) D-Glyceraldehyde 3-phosphate + Glycerone phosphate <=> D-Fructose 1,6-bisphosphate. D-Fructose 1,6-bisphosphate <=> Glycerone phosphate + D-Glyceraldehyde 3-phosphate (R01068, EC 4.1.2.13). Catalysed by fructose-bisphosphate aldolase, class II: ATY38_05145, ATY38_05740; fructose-bisphosphate aldolase, class I: ATY38_11460.
6) D-Fructose 1,6-bisphosphate <=> D-Fructose 6-phosphate. Reaction R00762. No gene is listed for this step.
7) D-Fructose 6-phosphate + D-Glyceraldehyde 3-phosphate <=> D-Erythrose 4-phosphate + D-Xylulose 5-phosphate (R01067, EC 2.2.1.1). Catalysed by transketolase: ATY38_05165.
8) D-Erythrose 4-phosphate + Glycerone phosphate <=> Sedoheptulose 1,7-bisphosphate. Sedoheptulose 1,7-bisphosphate <=> Glycerone phosphate + D-Erythrose 4-phosphate (R01829, EC 4.1.2.13). Catalysed by fructose-bisphosphate aldolase, class II: ATY38_05145, ATY38_05740; fructose-bisphosphate aldolase, class I: ATY38_11460.
9) From the product of step 7: D-Erythrose 4-phosphate + D-Fructose 6-phosphate <=> Sedoheptulose 7-phosphate + D-Glyceraldehyde 3-phosphate. Reaction R08575. No gene is listed for this step.
10) From the product of step 8: Sedoheptulose 1,7-bisphosphate <=> Sedoheptulose 7-phosphate. Reaction R01845. No gene is listed for this step.
11) Sedoheptulose 7-phosphate + D-Glyceraldehyde 3-phosphate <=> D-Ribose 5-phosphate + D-Xylulose 5-phosphate (R01641, EC 2.2.1.1). Catalysed by transketolase: ATY38_05165.
12) D-Ribose 5-phosphate <=> D-Ribulose 5-phosphate (R01056, EC 5.3.1.6). Catalysed by ribose 5-phosphate isomerase A: ATY38_05140.
13) From the product of step 11: D-Xylulose 5-phosphate <=> D-Ribulose 5-phosphate. D-Ribulose 5-phosphate <=> D-Xylulose 5-phosphate (R01529, EC 5.1.3.1). Catalysed by ribulose-phosphate 3-epimerase: ATY38_03130.
14) D-Ribulose 5-phosphate <=> D-Ribulose 1,5-bisphosphate. ATP + D-Ribulose 5-phosphate <=> ADP + D-Ribulose 1,5-bisphosphate (R01523, EC 2.7.1.19). Catalysed by phosphoribulokinase: ATY38_13830.

Reductive citrate cycle (Arnon-Buchanan cycle) (module M00173, partly present)
1) Acetyl-CoA <=> Pyruvate. Reaction R01196 or R10866. No gene is listed for this step.
2) Pyruvate <=> Phosphoenolpyruvate. ATP + Pyruvate + H2O <=> AMP + Phosphoenolpyruvate + Orthophosphate (R00199, EC 2.7.9.2). Catalysed by pyruvate, water dikinase: ATY38_05770.
3) Phosphoenolpyruvate <=> Oxaloacetate. Reaction R00345 (ATY38_03580), as in step 6 of module M00346.
* Alternative to steps 2-3: Pyruvate <=> Oxaloacetate. ATP + Pyruvate + HCO3- <=> ADP + Orthophosphate + Oxaloacetate (R00344, EC 6.4.1.1). Catalysed by pyruvate carboxylase subunit A: ATY38_08395; pyruvate carboxylase subunit B: ATY38_08390.
4) Oxaloacetate <=> (S)-Malate. Reaction R00342 (ATY38_06300), as in step 7 of module M00346.
5) (S)-Malate <=> Fumarate. (S)-Malate <=> Fumarate + H2O (R01082, EC 4.2.1.2). Catalysed by fumarate hydratase, class II: ATY38_00890.
6) Fumarate <=> Succinate. Quinone + Succinate <=> Hydroquinone + Fumarate (R02164, EC 1.3.5.1). Catalysed by succinate dehydrogenase flavoprotein subunit: ATY38_11065; succinate dehydrogenase iron-sulfur subunit: sdhB (ATY38_14305); succinate dehydrogenase cytochrome b subunit: ATY38_11055; succinate dehydrogenase membrane anchor subunit: ATY38_11060.
7) Succinate <=> Succinyl-CoA. ATP + Succinate + CoA <=> ADP + Orthophosphate + Succinyl-CoA (R00405, EC 6.2.1.5). Catalysed by succinyl-CoA synthetase alpha subunit: ATY38_14100; succinyl-CoA synthetase beta subunit: sucC (ATY38_14095).
8) Succinyl-CoA <=> 2-Oxoglutarate. Reaction R01197. No gene is listed for this step.
9) 2-Oxoglutarate <=> Isocitrate. Isocitrate + NADP+ <=> 2-Oxoglutarate + CO2 + NADPH + H+ (R00267, EC 1.1.1.42). Catalysed by isocitrate dehydrogenase: ATY38_02660.
10) Isocitrate <=> cis-Aconitate. Isocitrate <=> cis-Aconitate + H2O (R01900, EC 4.2.1.3). Catalysed by aconitate hydratase: acnA (ATY38_14800).
11) cis-Aconitate <=> Citrate. Citrate <=> cis-Aconitate + H2O (R01325, EC 4.2.1.3). Catalysed by aconitate hydratase: acnA.
12) Citrate <=> (3S)-Citryl-CoA. Reaction R01322. No gene is listed for this step.
13) (3S)-Citryl-CoA <=> Oxaloacetate + Acetyl-CoA. Reaction R00354. No gene is listed for this step.

Pentose phosphate pathway (Pentose phosphate cycle) (module M00004, partly present)
1) beta-D-Glucose 6-phosphate <=> D-Glucono-1,5-lactone 6-phosphate. Reaction R02736 or R10907. No gene is listed for this step.
2) D-Glucono-1,5-lactone 6-phosphate <=> 6-Phospho-D-gluconate. D-Glucono-1,5-lactone 6-phosphate + H2O <=> 6-Phospho-D-gluconate (R02035, EC 3.1.1.31). Catalysed by 6-phosphogluconolactonase: ATY38_02255.
3) 6-Phospho-D-gluconate <=> D-Ribulose 5-phosphate. Reaction R01528 or R10221. No gene is listed for this step.
4) D-Ribulose 5-phosphate <=> D-Xylulose 5-phosphate. Reaction R01529 (ATY38_03130), as in step 13 of module M00165.
5) From the product of step 3: D-Ribulose 5-phosphate <=> D-Ribose 5-phosphate. Reaction R01056 (ATY38_05140), as in step 12 of module M00165.
6) D-Ribose 5-phosphate + D-Xylulose 5-phosphate <=> Sedoheptulose 7-phosphate + D-Glyceraldehyde 3-phosphate. Reaction R01641 (ATY38_05165), as in step 11 of module M00165.
7) Sedoheptulose 7-phosphate + D-Glyceraldehyde 3-phosphate <=> D-Erythrose 4-phosphate + D-Fructose 6-phosphate. Reaction R08575. No gene is listed for this step.
8) D-Erythrose 4-phosphate + D-Xylulose 5-phosphate <=> D-Fructose 6-phosphate + D-Glyceraldehyde 3-phosphate. Reaction R01067 (ATY38_05165), as in step 7 of module M00165.
9) D-Fructose 6-phosphate <=> alpha-D-Glucose 6-phosphate. alpha-D-Glucose 6-phosphate <=> D-Fructose 6-phosphate (R13199, EC 5.3.1.9). Catalysed by glucose-6-phosphate isomerase: pgi (ATY38_06570).
10) alpha-D-Glucose 6-phosphate <=> beta-D-Glucose 6-phosphate (R02739, EC 5.1.3.15, 5.3.1.9). Catalysed by glucose-6-phosphate 1-epimerase: ATY38_00375; glucose-6-phosphate isomerase: pgi.

Assimilatory sulfate reduction, sulfate => H2S (module M00176, partly present)
1) Sulfate <=> Adenylyl sulfate. ATP + Sulfate <=> Diphosphate + Adenylyl sulfate (R00529, EC 2.7.7.4). Catalysed by bifunctional enzyme CysN/CysC: ATY38_14385; sulfate adenylyltransferase subunit 2: ATY38_14390.
2) Adenylyl sulfate <=> 3'-Phosphoadenylyl sulfate. ATP + Adenylyl sulfate <=> ADP + 3'-Phosphoadenylyl sulfate (R00509, EC 2.7.1.25). Catalysed by bifunctional enzyme CysN/CysC: ATY38_14385.
3) 3'-Phosphoadenylyl sulfate <=> Sulfite. Thioredoxin + 3'-Phosphoadenylyl sulfate <=> Thioredoxin disulfide + Sulfite + Adenosine 3',5'-bisphosphate (R02021, EC 1.8.4.8). Catalysed by phosphoadenosine phosphosulfate reductase: ATY38_02705, ATY38_09765.
4) Sulfite <=> Hydrogen sulfide. Hydrogen sulfide + 3 NADP+ + 3 H2O <=> Sulfite + 3 NADPH + 3 H+ (R00858, EC 1.8.1.2). Catalysed by sulfite reductase (NADPH) hemoprotein beta-component: ATY38_02715.

Further reactions
* Acetyl-CoA <=> Malonyl-CoA. ATP + Acetyl-CoA + HCO3- <=> ADP + Orthophosphate + Malonyl-CoA (R00742, EC 6.4.1.2). Catalysed by acetyl-CoA carboxylase, biotin carboxylase subunit: ATY38_03995; acetyl-CoA carboxylase carboxyl transferase subunit alpha: ATY38_01365; acetyl-CoA carboxylase carboxyl transferase subunit beta: ATY38_01550; acetyl-CoA carboxylase biotin carboxyl carrier protein: ATY38_04000.
* Propanoyl-CoA <=> L-erythro-3-Methylmalyl-CoA. Propanoyl-CoA + Glyoxylate <=> L-erythro-3-Methylmalyl-CoA (R00934, EC 4.1.3.24). Catalysed by malyl-CoA/(S)-citramalyl-CoA lyase: ATY38_03755.
* (3S)-Citramalyl-CoA <=> Acetyl-CoA + Pyruvate (R00237, EC 4.1.3.25). Catalysed by malyl-CoA/(S)-citramalyl-CoA lyase: ATY38_03755.
* (S)-3-Hydroxybutanoyl-CoA <=> Acetoacetyl-CoA. (S)-3-Hydroxybutanoyl-CoA + NAD+ <=> Acetoacetyl-CoA + NADH + H+ (R01975, EC 1.1.1.35). Catalysed by 3-hydroxyacyl-CoA dehydrogenase: ATY38_11130.
* Acetoacetyl-CoA <=> Acetyl-CoA. 2 Acetyl-CoA <=> CoA + Acetoacetyl-CoA (R00238, EC 2.3.1.16, 2.3.1.9). Catalysed by acetyl-CoA C-acetyltransferase: ATY38_03325; acetyl-CoA acyltransferase: ATY38_11135.
* 2-Hydroxymuconate <=> gamma-Oxalocrotonate (R03966, EC 5.3.2.6). Catalysed by 4-oxalocrotonate tautomerase: ATY38_00940.
* 2-Hydroxy-5-methyl-cis,cis-muconate <=> 2-Oxo-5-methyl-cis-muconate (R05389, EC 5.3.2.6). Catalysed by 4-oxalocrotonate tautomerase: ATY38_00940.
* Oxaloacetate + Acetyl-CoA <=> Citrate. Citrate + CoA <=> Acetyl-CoA + H2O + Oxaloacetate (R00351, EC 2.3.3.1). Catalysed by citrate synthase: gltA (ATY38_14295).
* Isocitrate <=> Oxalosuccinate. Isocitrate + NADP+ <=> Oxalosuccinate + NADPH + H+ (R01899, EC 1.1.1.42). Catalysed by isocitrate dehydrogenase: ATY38_02660.
* Oxalosuccinate <=> 2-Oxoglutarate. Oxalosuccinate <=> 2-Oxoglutarate + CO2 (R00268, EC 1.1.1.42). Catalysed by isocitrate dehydrogenase: ATY38_02660.
* 2-Oxoglutarate <=> L-Glutamate. L-Glutamate + NADP+ + H2O <=> 2-Oxoglutarate + Ammonia + NADPH + H+ (R00248, EC 1.4.1.4). Catalysed by glutamate dehydrogenase (NADP+): ATY38_05170.
* 5-Oxopentanoate <=> Glutarate. 5-Oxopentanoate + NAD+ + H2O <=> Glutarate + NADH + H+ (R02401, EC 1.2.1.20). Catalysed by succinate-semialdehyde dehydrogenase / glutarate-semialdehyde dehydrogenase: ATY38_06425.
* 4-Methylbenzyl alcohol <=> p-Tolualdehyde. 4-Methylbenzyl alcohol + NAD+ <=> p-Tolualdehyde + NADH + H+ (R05282, EC 1.1.1.90). Catalysed by aryl-alcohol dehydrogenase: ATY38_06910.
* 2-Methylbenzyl alcohol <=> 2-Methylbenzaldehyde. 2-Methylbenzyl alcohol + NAD+ <=> 2-Methylbenzaldehyde + NADH + H+ (R05348, EC 1.1.1.90). Catalysed by aryl-alcohol dehydrogenase: ATY38_06910.
* 3-Methylbenzyl alcohol <=> 3-Methylbenzaldehyde. 3-Methylbenzyl alcohol + NAD+ <=> 3-Methylbenzaldehyde + NADH + H+ (R05347, EC 1.1.1.90). Catalysed by aryl-alcohol dehydrogenase: ATY38_06910.
* 3-Oxoadipyl-CoA <=> Succinyl-CoA. Succinyl-CoA + Acetyl-CoA <=> CoA + 3-Oxoadipyl-CoA (R00829, EC 2.3.1.16). Catalysed by acetyl-CoA acyltransferase: ATY38_11135.
* Acetate <=> Acetyl-CoA. ATP + Acetate + CoA <=> AMP + Diphosphate + Acetyl-CoA (R00235, EC 6.2.1.1). Catalysed by acetyl-CoA synthetase: ATY38_00720.
* 10-Formyltetrahydrofolate <=> 5,10-Methenyltetrahydrofolate. 5,10-Methenyltetrahydrofolate + H2O <=> 10-Formyltetrahydrofolate + H+ (R01655, EC 3.5.4.9). Catalysed by methylenetetrahydrofolate dehydrogenase (NADP+) / methenyltetrahydrofolate cyclohydrolase: ATY38_12910.
* 5,10-Methenyltetrahydrofolate <=> 5,10-Methylenetetrahydrofolate. 5,10-Methylenetetrahydrofolate + NADP+ <=> 5,10-Methenyltetrahydrofolate + NADPH (R01220, EC 1.5.1.5). Catalysed by methylenetetrahydrofolate dehydrogenase (NADP+) / methenyltetrahydrofolate cyclohydrolase: ATY38_12910.
* 5,10-Methylenetetrahydrofolate <=> 5-Methyltetrahydrofolate. 5-Methyltetrahydrofolate + NAD+ <=> 5,10-Methylenetetrahydrofolate + NADH + H+ (R07168, EC 1.5.1.54). Catalysed by methylenetetrahydrofolate reductase (NADH): ATY38_12900.
* (2R)-3-Sulfolactate <=> 3-Sulfopyruvate. (2R)-3-Sulfolactate + NAD+ <=> 3-Sulfopyruvate + NADH + H+ (R07136, EC 1.1.1.37). Catalysed by malate dehydrogenase: ATY38_06300.
* L-Aspartate <=> 4-Phospho-L-aspartate. ATP + L-Aspartate <=> ADP + 4-Phospho-L-aspartate (R00480, EC 2.7.2.4). Catalysed by aspartate kinase: ATY38_12580.
* 4-Phospho-L-aspartate <=> L-Aspartate 4-semialdehyde. L-Aspartate 4-semialdehyde + Orthophosphate + NADP+ <=> 4-Phospho-L-aspartate + NADPH + H+ (R02291, EC 1.2.1.11). Catalysed by aspartate-semialdehyde dehydrogenase: ATY38_01580.
* D-Fructose 6-phosphate <=> D-Fructose 1,6-bisphosphate. ATP + D-Fructose 6-phosphate <=> ADP + D-Fructose 1,6-bisphosphate (R00756, EC 2.7.1.11). Catalysed by ATP-dependent phosphofructokinase / diphosphate-dependent phosphofructokinase: ATY38_05785.
* (S)-Malate <=> Pyruvate + CO2. (S)-Malate + NADP+ <=> Pyruvate + CO2 + NADPH + H+ (R00216, EC 1.1.1.40). Catalysed by malate dehydrogenase (oxaloacetate-decarboxylating)(NADP+): ATY38_09605.
* Benzyl alcohol <=> Benzaldehyde. Benzyl alcohol + NAD+ <=> Benzaldehyde + NADH + H+ (R01763, EC 1.1.1.90). Catalysed by aryl-alcohol dehydrogenase: ATY38_06910.
* Nitrite <=> Nitric oxide. Nitric oxide + H2O + Ferricytochrome c <=> Nitrite + Ferrocytochrome c + H+ (R00783, EC 1.7.2.1). Catalysed by nitrite reductase (NO-forming): ATY38_00595.
* Nitrite <=> Nitric oxide. Nitric oxide + H2O + Oxidized azurin <=> Nitrite + Reduced azurin + H+ (R00785, EC 1.7.2.1). Catalysed by nitrite reductase (NO-forming): ATY38_00595.
* Methane <=> Methanol. Methane + Hydroquinone + Oxygen <=> Methanol + Quinone + H2O (R09518, EC 1.14.18.3). Catalysed by methane monooxygenase subunit A: ATY38_01310, ATY38_07255, ATY38_13755; methane/ammonia monooxygenase subunit B: ATY38_01305, ATY38_07260, ATY38_13750; methane/ammonia monooxygenase subunit C: ATY38_01315, ATY38_06315, ATY38_07250, ATY38_09265, ATY38_13760.
* (Z)-But-2-ene-1,2,3-tricarboxylate <=> (2S,3R)-3-Hydroxybutane-1,2,3-tricarboxylate. (2S,3R)-3-Hydroxybutane-1,2,3-tricarboxylate <=> (Z)-But-2-ene-1,2,3-tricarboxylate + H2O (R04425, EC 4.2.1.99). Catalysed by aconitate hydratase A / 2-methylisocitrate dehydratase: acnA.
* Acetaldehyde <=> Acetate. Acetaldehyde + NAD+ + H2O <=> Acetate + NADH + H+ (R00710, EC 1.2.1.3). Catalysed by aldehyde dehydrogenase (NAD+): ATY38_06905.
* Glycolate <=> Glyoxylate. Glycolate + Oxygen <=> Glyoxylate + Hydrogen peroxide (R00475, EC 1.1.3.15). Catalysed by glycolate dehydrogenase FAD-linked subunit: ATY38_09940; glycolate dehydrogenase FAD-binding subunit: glcE (ATY38_09945); glycolate dehydrogenase iron-sulfur subunit: ATY38_02160, glcF (ATY38_09950).
* Glycolate <=> Glyoxylate. Glycolate + Acceptor <=> Glyoxylate + Reduced acceptor (R00476, EC 1.1.99.14). Catalysed by glycolate dehydrogenase FAD-linked subunit: ATY38_09940; glycolate dehydrogenase FAD-binding subunit: glcE; glycolate dehydrogenase iron-sulfur subunit: ATY38_02160, glcF.
* Glycolate <=> Glyoxylate. Glycolate + NAD+ <=> Glyoxylate + NADH + H+ (R00717, EC 1.1.1.29). Catalysed by glycerate dehydrogenase: ATY38_02960.
* Pyruvate <=> Phosphoenolpyruvate. ATP + Pyruvate <=> ADP + Phosphoenolpyruvate (R00200, EC 2.7.1.40). Catalysed by pyruvate kinase: ATY38_05150.
* Pyruvate <=> Acetyl-CoA. Pyruvate + CoA + NAD+ <=> Acetyl-CoA + CO2 + NADH + H+ (R00209, EC 1.2.1.104). Catalysed by pyruvate dehydrogenase E1 component: aceE (ATY38_12915); dihydrolipoyl dehydrogenase: ATY38_08020, ATY38_13735, ATY38_14025; pyruvate dehydrogenase E2 component (dihydrolipoyllysine-residue acetyltransferase): ATY38_12920.
* Succinate semialdehyde <=> Succinate. Succinate semialdehyde + NAD+ + H2O <=> Succinate + NADH + H+ (R00713, EC 1.2.1.16). Catalysed by succinate-semialdehyde dehydrogenase / glutarate-semialdehyde dehydrogenase: ATY38_06425.
* Succinate semialdehyde <=> Succinate. Succinate semialdehyde + NADP+ + H2O <=> Succinate + NADPH + H+ (R00714, EC 1.2.1.16, 1.2.1.79). Catalysed by succinate-semialdehyde dehydrogenase / glutarate-semialdehyde dehydrogenase: ATY38_06425.
* 2-Oxoglutarate <=> Succinyl-CoA. 2-Oxoglutarate + CoA + NAD+ <=> Succinyl-CoA + CO2 + NADH + H+ (R08549, EC 1.2.1.105). Catalysed by 2-oxoglutarate dehydrogenase E1 component: sucA (ATY38_14290); dihydrolipoyl dehydrogenase: ATY38_08020, ATY38_13735, ATY38_14025; 2-oxoglutarate dehydrogenase E2 component (dihydrolipoamide succinyltransferase): ATY38_14285.
* L-Glutamate <=> L-Glutamyl-tRNA(Glu). tRNA(Glu) + L-Glutamate + ATP <=> L-Glutamyl-tRNA(Glu) + Diphosphate + AMP (R05578, EC 6.1.1.17). Catalysed by glutamyl-tRNA synthetase: ATY38_01805.
* L-Glutamyl-tRNA(Glu) <=> (S)-4-Amino-5-oxopentanoate. L-Glutamyl-tRNA(Glu) + NADPH + H+ <=> (S)-4-Amino-5-oxopentanoate + tRNA(Glu) + NADP+ (R04109, EC 1.2.1.70). Catalysed by glutamyl-tRNA reductase: ATY38_08040.
* (S)-4-Amino-5-oxopentanoate <=> 5-Aminolevulinate. 5-Aminolevulinate <=> (S)-4-Amino-5-oxopentanoate (R02272, EC 5.4.3.8). Catalysed by glutamate-1-semialdehyde 2,1-aminomutase: ATY38_03090.
* 5-Aminolevulinate <=> Porphobilinogen. 2 5-Aminolevulinate <=> Porphobilinogen + 2 H2O (R00036, EC 4.2.1.24). Catalysed by porphobilinogen synthase: ATY38_08690.
* Porphobilinogen <=> Hydroxymethylbilane. 4 Porphobilinogen + H2O <=> Hydroxymethylbilane + 4 Ammonia (R00084, EC 2.5.1.61). Catalysed by hydroxymethylbilane synthase: ATY38_03585.
* Hydroxymethylbilane <=> Uroporphyrinogen III. Hydroxymethylbilane <=> Uroporphyrinogen III + H2O (R03165, EC 4.2.1.75). Catalysed by uroporphyrinogen-III synthase: ATY38_03590.
* Uroporphyrinogen III <=> Precorrin 2. 2 S-Adenosyl-L-methionine + Uroporphyrinogen III <=> 2 S-Adenosyl-L-homocysteine + Precorrin 2 (R03194, EC 2.1.1.107). Catalysed by uroporphyrin-III C-methyltransferase / precorrin-2 dehydrogenase / sirohydrochlorin ferrochelatase: ATY38_14940.
* Precorrin 2 <=> Sirohydrochlorin. Precorrin 2 + NAD+ <=> Sirohydrochlorin + NADH + H+ (R03947, EC 1.3.1.76). Catalysed by uroporphyrin-III C-methyltransferase / precorrin-2 dehydrogenase / sirohydrochlorin ferrochelatase: ATY38_14940.
* 3-Phospho-D-glycerate <=> 3-Phosphonooxypyruvate. 3-Phospho-D-glycerate + NAD+ <=> 3-Phosphonooxypyruvate + NADH + H+ (R01513, EC 1.1.1.95). Catalysed by D-3-phosphoglycerate dehydrogenase / 2-oxoglutarate reductase: ATY38_02240, ATY38_08480.
* D-Fructose 6-phosphate <=> D-Fructose 1,6-bisphosphate. Diphosphate + D-Fructose 6-phosphate <=> Orthophosphate + D-Fructose 1,6-bisphosphate (R00764, EC 2.7.1.90). Catalysed by ATP-dependent phosphofructokinase / diphosphate-dependent phosphofructokinase: ATY38_05785.
* D-Ribose 5-phosphate <=> 5-Phospho-alpha-D-ribose 1-diphosphate. ATP + D-Ribose 5-phosphate <=> AMP + 5-Phospho-alpha-D-ribose 1-diphosphate (R01049, EC 2.7.6.1). Catalysed by ribose-phosphate pyrophosphokinase: ATY38_04500.
* N6-Hydroxy-L-lysine <=> N6-Acetyl-N6-hydroxy-L-lysine. Acetyl-CoA + N6-Hydroxy-L-lysine <=> CoA + N6-Acetyl-N6-hydroxy-L-lysine (R03168, EC 2.3.1.102). Catalysed by acetyl CoA:N6-hydroxylysine acetyl transferase: ATY38_14480.
* D-Lysine <=> 6-Amino-2-oxohexanoate. D-Lysine + 2-Oxo acid <=> 6-Amino-2-oxohexanoate + D-Amino acid (R02851, EC 2.6.1.21). Catalysed by D-alanine transaminase: ATY38_00240.
* L-Serine <=> O-Acetyl-L-serine. L-Serine + Acetyl-CoA <=> O-Acetyl-L-serine + CoA (R00586, EC 2.3.1.30). Catalysed by serine O-acetyltransferase: ATY38_02755.
* Hydrogen sulfide + O-Acetyl-L-serine <=> Acetate + L-Cysteine. O-Acetyl-L-serine + Hydrogen sulfide <=> L-Cysteine + Acetate (R00897, EC 2.5.1.47). Catalysed by cysteine synthase: ATY38_02760.
* L-Serine <=> 5,10-Methylenetetrahydromethanopterin. L-Serine + 5,6,7,8-Tetrahydromethanopterin <=> 5,10-Methylenetetrahydromethanopterin + Glycine + H2O (R09099, EC 2.1.2.1). Catalysed by glycine hydroxymethyltransferase: glyA.
* 2-Phospho-D-glycerate <=> 3-Phospho-D-glycerate (R01518, EC 5.4.2.11). Catalysed by 2,3-bisphosphoglycerate-dependent phosphoglycerate mutase: gpmA (ATY38_06035), gpmA (ATY38_06630).
* alpha-D-Glucose 6-phosphate <=> beta-D-Fructose 6-phosphate (R02740, EC 5.3.1.9). Catalysed by glucose-6-phosphate isomerase: pgi.
* 4-Hydroxybenzoate <=> Phenol. 4-Hydroxybenzoate <=> Phenol + CO2 (R01238, EC 4.1.1.61). Catalysed by flavin prenyltransferase: ATY38_15075.
* 3,4-Dihydroxybenzoate <=> 3-Carboxy-cis,cis-muconate. 3,4-Dihydroxybenzoate + Oxygen <=> 3-Carboxy-cis,cis-muconate (R01631, EC 1.13.11.3). Catalysed by protocatechuate 3,4-dioxygenase, beta subunit: ATY38_05610.
* S-(Hydroxymethyl)glutathione <=> S-Formylglutathione. S-(Hydroxymethyl)glutathione + NAD+ <=> S-Formylglutathione + NADH + H+ (R06983, EC 1.1.1.284). Catalysed by S-(hydroxymethyl)glutathione dehydrogenase / alcohol dehydrogenase: ATY38_03040.
* S-Formylglutathione <=> Formate. S-Formylglutathione + H2O <=> Formate + Glutathione (R00527, EC 3.1.2.12). Catalysed by S-formylglutathione hydrolase: ATY38_03045.
* 4-Cresol <=> 4-Hydroxybenzaldehyde. 4-Cresol + 4 Oxidized azurin + H2O <=> 4-Hydroxybenzaldehyde + 4 Reduced azurin + 4 H+ (R02675, EC 1.17.9.1). Catalysed by 4-cresol dehydrogenase (hydroxylating) flavoprotein subunit: ATY38_06915.
* L-Aspartate 4-semialdehyde <=> (2S,4S)-4-Hydroxy-2,3,4,5-tetrahydrodipicolinate. L-Aspartate 4-semialdehyde + Pyruvate <=> (2S,4S)-4-Hydroxy-2,3,4,5-tetrahydrodipicolinate + H2O (R10147, EC 4.3.3.7). Catalysed by 4-hydroxy-tetrahydrodipicolinate synthase: ATY38_15010.
* 3-Hydroxypimeloyl-CoA <=> 3-Oxopimeloyl-CoA. 3-Hydroxypimeloyl-CoA + NAD+ <=> 3-Oxopimeloyl-CoA + NADH + H+ (R05305, EC 1.1.1.35). Catalysed by 3-hydroxyacyl-CoA dehydrogenase: ATY38_11130.
* 3-Oxopimeloyl-CoA <=> Glutaryl-CoA. 3-Oxopimeloyl-CoA + CoA <=> Glutaryl-CoA + Acetyl-CoA (R05586, EC 2.3.1.16). Catalysed by acetyl-CoA acyltransferase: ATY38_11135.
* Urea <=> HCO3- + Ammonia. Urea + 2 H2O <=> HCO3- + 2 Ammonia (R13420, EC 3.5.1.5). Catalysed by urease subunit alpha: ureC (ATY38_11485); urease subunit beta: ureB (ATY38_11480); urease subunit gamma: ureA (ATY38_11475).
* Ammonia <=> L-Glutamine. ATP + L-Glutamate + Ammonia <=> ADP + Orthophosphate + L-Glutamine (R00253, EC 6.3.1.2). Catalysed by glutamine synthetase: glnA (ATY38_11180).
* O-Succinyl-L-homoserine + Hydrogen sulfide <=> L-Homocysteine + Succinate (R01288, EC 2.5.1.-). Catalysed by O-succinylhomoserine sulfhydrylase: ATY38_01525.
* Hydrogen sulfide <=> Polysulfide. n Hydrogen sulfide + n Quinone <=> Polysulfide + n Hydroquinone (R10152, EC 1.8.5.4). Catalysed by sulfide:quinone oxidoreductase: ATY38_01245.
* D-Glucose 1-phosphate <=> UDP-glucose. UTP + D-Glucose 1-phosphate <=> Diphosphate + UDP-glucose (R00289, EC 2.7.7.9). Catalysed by UTP--glucose-1-phosphate uridylyltransferase: ATY38_14370.
* O-Phospho-L-serine <=> L-Serine. O-Phospho-L-serine + H2O <=> L-Serine + Orthophosphate (R00582, EC 3.1.3.3). Catalysed by phosphoserine phosphatase: ATY38_09600.
* (R)-Lactate <=> Pyruvate. (R)-Lactate + NAD+ <=> Pyruvate + NADH + H+ (R00704, EC 1.1.1.28). Catalysed by D-lactate dehydrogenase: ATY38_06945.
* Ethanol <=> Acetaldehyde. Ethanol + NADP+ <=> Acetaldehyde + NADPH + H+ (R00746, EC 1.1.1.2). Catalysed by alcohol/geraniol dehydrogenase (NADP+): ATY38_10105.
* Ethanol <=> Acetaldehyde. Ethanol + NAD+ <=> Acetaldehyde + NADH + H+ (R00754, EC 1.1.1.1). Catalysed by S-(hydroxymethyl)glutathione dehydrogenase / alcohol dehydrogenase: ATY38_03040.
* D-Fructose 1-phosphate <=> Glycerone phosphate. D-Fructose 1-phosphate <=> Glycerone phosphate + D-Glyceraldehyde (R02568, EC 4.1.2.13). Catalysed by fructose-bisphosphate aldolase, class II: ATY38_05145, ATY38_05740; fructose-bisphosphate aldolase, class I: ATY38_11460.
* beta-D-Glucose <=> beta-D-Glucose 6-phosphate. ATP + beta-D-Glucose <=> ADP + beta-D-Glucose 6-phosphate (R01600, EC 2.7.1.2). Catalysed by glucokinase: ATY38_13995.
* alpha-D-Glucose <=> alpha-D-Glucose 6-phosphate. ATP + alpha-D-Glucose <=> ADP + alpha-D-Glucose 6-phosphate (R01786, EC 2.7.1.2). Catalysed by glucokinase: ATY38_13995.
* D-Glucose 1-phosphate <=> alpha-D-Glucose 6-phosphate (R00959, EC 5.4.2.2). Catalysed by phosphomannomutase / phosphoglucomutase: ATY38_00855.
* L-Homoserine <=> O-Phospho-L-homoserine. ATP + L-Homoserine <=> ADP + O-Phospho-L-homoserine (R01771, EC 2.7.1.39). Catalysed by homoserine kinase type II: ATY38_08315.
* O-Phospho-L-homoserine <=> L-Threonine. O-Phospho-L-homoserine + H2O <=> L-Threonine + Orthophosphate (R01466, EC 4.2.3.1). Catalysed by threonine synthase: ATY38_10675.
* L-Homoserine <=> L-Aspartate 4-semialdehyde. L-Homoserine + NAD+ <=> L-Aspartate 4-semialdehyde + NADH + H+ (R01773, EC 1.1.1.3). Catalysed by homoserine dehydrogenase: ATY38_10670.
* L-Homoserine <=> L-Aspartate 4-semialdehyde. L-Homoserine + NADP+ <=> L-Aspartate 4-semialdehyde + NADPH + H+ (R01775, EC 1.1.1.3). Catalysed by homoserine dehydrogenase: ATY38_10670.
* L-Homoserine <=> O-Succinyl-L-homoserine. Succinyl-CoA + L-Homoserine <=> CoA + O-Succinyl-L-homoserine (R01777, EC 2.3.1.46). Catalysed by homoserine O-acetyltransferase/O-succinyltransferase: metX (ATY38_02300).
* N-Succinyl-LL-2,6-diaminoheptanedioate <=> LL-2,6-Diaminoheptanedioate. N-Succinyl-LL-2,6-diaminoheptanedioate + H2O <=> Succinate + LL-2,6-Diaminoheptanedioate (R02734, EC 3.5.1.18). Catalysed by succinyl-diaminopimelate desuccinylase: ATY38_09320.
* LL-2,6-Diaminoheptanedioate <=> meso-2,6-Diaminoheptanedioate (R02735, EC 5.1.1.7). Catalysed by diaminopimelate epimerase: ATY38_09295, ATY38_13975.
* meso-2,6-Diaminoheptanedioate <=> L-Lysine. meso-2,6-Diaminoheptanedioate <=> L-Lysine + CO2 (R00451, EC 4.1.1.20). Catalysed by diaminopimelate decarboxylase: ATY38_00420, ATY38_01795.
* L-Fuculose 1-phosphate <=> (S)-Lactaldehyde + Glycerone phosphate. L-Fuculose 1-phosphate <=> Glycerone phosphate + (S)-Lactaldehyde (R02262, EC 4.1.2.17). Catalysed by L-fuculose-phosphate aldolase: ATY38_00795.
* Geraniol <=> Geranial. Geraniol + NADP+ <=> Geranial + NADPH + H+ (R03581, EC 1.1.1.183). Catalysed by alcohol/geraniol dehydrogenase (NADP+): ATY38_10105.
* 7-Methyl-3-oxo-6-octenoyl-CoA <=> 5-Methylhex-4-enoyl-CoA + Acetyl-CoA. 7-Methyl-3-oxo-6-octenoyl-CoA + CoA <=> 5-Methylhex-4-enoyl-CoA + Acetyl-CoA (R08091, EC 2.3.1.16). Catalysed by acetyl-CoA acyltransferase: ATY38_11135.
* 5-Methyl-3-oxo-4-hexenoyl-CoA <=> 3-Methylcrotonyl-CoA. 5-Methyl-3-oxo-4-hexenoyl-CoA + CoA <=> 3-Methylcrotonyl-CoA + Acetyl-CoA (R08095, EC 2.3.1.16). Catalysed by acetyl-CoA acyltransferase: ATY38_11135.
* O-Phospho-L-serine <=> 3-Phosphonooxypyruvate. O-Phospho-L-serine + 2-Oxoglutarate <=> 3-Phosphonooxypyruvate + L-Glutamate (R04173, EC 2.6.1.52). Catalysed by phosphoserine aminotransferase: ATY38_08485.
* 2,3,4,5-Tetrahydrodipicolinate <=> (2S,4S)-4-Hydroxy-2,3,4,5-tetrahydrodipicolinate. 2,3,4,5-Tetrahydrodipicolinate + NAD+ + H2O <=> (2S,4S)-4-Hydroxy-2,3,4,5-tetrahydrodipicolinate + NADH + H+ (R04198, EC 1.17.1.8). Catalysed by 4-hydroxy-tetrahydrodipicolinate reductase: ATY38_06280.
* 2,3,4,5-Tetrahydrodipicolinate <=> (2S,4S)-4-Hydroxy-2,3,4,5-tetrahydrodipicolinate. 2,3,4,5-Tetrahydrodipicolinate + NADP+ + H2O <=> (2S,4S)-4-Hydroxy-2,3,4,5-tetrahydrodipicolinate + NADPH + H+ (R04199, EC 1.17.1.8). Catalysed by 4-hydroxy-tetrahydrodipicolinate reductase: ATY38_06280.
* 2,3,4,5-Tetrahydrodipicolinate <=> N-Succinyl-2-L-amino-6-oxoheptanedioate. Succinyl-CoA + 2,3,4,5-Tetrahydrodipicolinate + H2O <=> CoA + N-Succinyl-2-L-amino-6-oxoheptanedioate (R04365, EC 2.3.1.117). Catalysed by 2,3,4,5-tetrahydropyridine-2,6-dicarboxylate N-succinyltransferase: dapD (ATY38_12500).
* N-Succinyl-LL-2,6-diaminoheptanedioate <=> N-Succinyl-2-L-amino-6-oxoheptanedioate. N-Succinyl-LL-2,6-diaminoheptanedioate + 2-Oxoglutarate <=> N-Succinyl-2-L-amino-6-oxoheptanedioate + L-Glutamate (R04475, EC 2.6.1.17). Catalysed by acetylornithine/N-succinyldiaminopimelate aminotransferase: ATY38_08495; N-succinyldiaminopimelate aminotransferase: ATY38_12505.
* Chloroacetaldehyde <=> Chloroacetic acid. Chloroacetaldehyde + NAD+ + H2O <=> Chloroacetic acid + NADH + H+ (R05286, EC 1.2.1.3). Catalysed by aldehyde dehydrogenase (NAD+): ATY38_06905.
* trans-3-Chloro-2-propene-1-ol <=> trans-3-Chloroallyl aldehyde. trans-3-Chloro-2-propene-1-ol + NAD+ <=> trans-3-Chloroallyl aldehyde + NADH + H+ (R05233, EC 1.1.1.1). Catalysed by S-(hydroxymethyl)glutathione dehydrogenase / alcohol dehydrogenase: ATY38_03040.
* trans-3-Chloroallyl aldehyde <=> trans-3-Chloroacrylic acid. trans-3-Chloroallyl aldehyde + H2O <=> trans-3-Chloroacrylic acid + 2 H+ (R05237, EC 1.2.1.3). Catalysed by aldehyde dehydrogenase (NAD+): ATY38_06905.
* cis-3-Chloro-2-propene-1-ol <=> cis-3-Chloroallyl aldehyde. cis-3-Chloro-2-propene-1-ol + NAD+ <=> cis-3-Chloroallyl aldehyde + NADH + H+ (R05234, EC 1.1.1.1). Catalysed by S-(hydroxymethyl)glutathione dehydrogenase / alcohol dehydrogenase: ATY38_03040.
* cis-3-Chloroallyl aldehyde <=> cis-3-Chloroacrylic acid. cis-3-Chloroallyl aldehyde + H2O <=> cis-3-Chloroacrylic acid + 2 H+ (R05238, EC 1.2.1.3). Catalysed by aldehyde dehydrogenase (NAD+): ATY38_06905.
* Benzoylacetyl-CoA <=> Benzoyl-CoA. Benzoylacetyl-CoA + CoA <=> Benzoyl-CoA + Acetyl-CoA (R05506, EC 2.3.1.16). Catalysed by acetyl-CoA acyltransferase: ATY38_11135.
* Urea-1-carboxylate <=> CO2. Urea-1-carboxylate + H2O <=> 2 CO2 + 2 Ammonia (R00005, EC 3.5.1.54). Catalysed by allophanate hydrolase: ATY38_05260.
* 1-Hydroxymethylnaphthalene <=> 1-Naphthaldehyde. 1-Hydroxymethylnaphthalene + NAD+ <=> 1-Naphthaldehyde + NADH + H+ (R06917, EC 1.1.1.1). Catalysed by S-(hydroxymethyl)glutathione dehydrogenase / alcohol dehydrogenase: ATY38_03040.
* (2-Naphthyl)methanol <=> 2-Naphthaldehyde. (2-Naphthyl)methanol + NAD+ <=> 2-Naphthaldehyde + NADH + H+ (R06927, EC 1.1.1.1). Catalysed by S-(hydroxymethyl)glutathione dehydrogenase / alcohol dehydrogenase: ATY38_03040.
* Nerol <=> cis-Citral. Nerol + NADP+ <=> cis-Citral + NADPH + H+ (R08083, EC 1.1.1.183). Catalysed by alcohol/geraniol dehydrogenase (NADP+): ATY38_10105.
* 2,4-Dimethylphenol <=> 4-Hydroxy-3-methylbenzaldehyde. 2,4-Dimethylphenol + 4 Oxidized azurin + H2O <=> 4-Hydroxy-3-methylbenzaldehyde + 4 Reduced azurin + 4 H+ (R11194, EC 1.17.9.1). Catalysed by 4-cresol dehydrogenase (hydroxylating) flavoprotein subunit: ATY38_06915.
* 3,24-Dioxocholest-4-en-26-oyl-CoA <=> 3-Oxochol-4-en-24-oyl-CoA. 3,24-Dioxocholest-4-en-26-oyl-CoA + CoA <=> 3-Oxochol-4-en-24-oyl-CoA + Propanoyl-CoA (R13467, EC 2.3.1.16). Catalysed by acetyl-CoA acyltransferase: ATY38_11135.
* 3,22-Dioxochol-4-en-24-oyl-CoA <=> 3-Oxopregnene-20-carboxyl-CoA. 3,22-Dioxochol-4-en-24-oyl-CoA + CoA <=> 3-Oxopregnene-20-carboxyl-CoA + Acetyl-CoA (R13471, EC 2.3.1.16). Catalysed by acetyl-CoA acyltransferase: ATY38_11135.
* 3-[(3aS,4S,5R,7aS)-5-Hydroxy-7a-methyl-1-oxooctahydro-1H-inden-4-yl]-3-oxopropanoyl-CoA <=> (3aS,4S,5R,7aS)-5-Hydroxy-7a-methyl-1-oxooctahydro-1H-indene-4-carboxyl-CoA + Acetyl-CoA. 3-[(3aS,4S,5R,7aS)-5-Hydroxy-7a-methyl-1-oxooctahydro-1H-inden-4-yl]-3-oxopropanoyl-CoA + CoA <=> (3aS,4S,5R,7aS)-5-Hydroxy-7a-methyl-1-oxooctahydro-1H-indene-4-carboxyl-CoA + Acetyl-CoA (R13479, EC 2.3.1.16). Catalysed by acetyl-CoA acyltransferase: ATY38_11135.
* 9-Carboxy-6-methyl-3,7-dioxononanoyl-CoA <=> 7-Carboxy-4-methyl-5-oxoheptanoyl-CoA. 9-Carboxy-6-methyl-3,7-dioxononanoyl-CoA + CoA <=> 7-Carboxy-4-methyl-5-oxoheptanoyl-CoA + Acetyl-CoA (R13483, EC 2.3.1.16). Catalysed by acetyl-CoA acyltransferase: ATY38_11135.
* Guanidine <=> Carboxyguanidine. ATP + Guanidine + HCO3- <=> ADP + Orthophosphate + Carboxyguanidine (R13626, EC 6.3.4.26). Catalysed by urea/guanidine carboxylase: ATY38_05265.

Modules complete in this genome
* Formaldehyde assimilation, serine pathway (M00346)
* Nitrification, ammonia => nitrite (M00528)
* CAM (Crassulacean acid metabolism), dark (M00168)
